SRR9220019.asm1 (Gibbons-Lab/2021_microbiome_course_data): Amino acids and related molecules
Organism: an organism or community that the file does not name
16 reactions and 16 genes.
The model file names no subsystems; reactions are grouped by the subsystem or pathway that their identifiers have in BiGG, VMH, KEGG or MetaCyc, so a group may be only a fragment of its pathway.

1. Tetrahydrodipicolinate acetyltransferase, EC 2.3.1.-, 2.3.1.89
   Acetyl-CoA + H2O + 2,3,4,5-Tetrahydrodipicolinate <-> N Acetyl L 2 amino 6 oxopimelate + Coenzyme A  (cytosol)
   Genes: k141_100_58
   Rhea 13085, 13086; KEGG R04364; MetaNetX MNXR95864

2. Acetyl L L diaminopimelate aminotransferase
   N Acetyl L 2 amino 6 oxopimelate + L-Glutamate -> N6 Acetyl LL 2 6 diaminopimelate + 2-Oxoglutarate  (cytosol)
   Genes: k141_29_41
   MetaNetX MNXR95903

3. N6 acetyl LL 2 6 diaminoheptanedioate amidohydrolase
   N6 Acetyl LL 2 6 diaminopimelate + H2O <-> LL-2,6-Diaminoheptanedioate + Acetate  (cytosol)
   Genes: k141_27_164
   MetaNetX MNXR95477

4. Histidinol phosphate transaminase, EC 2.6.1.9
   L-Glutamate + 3-(Imidazol-4-yl)-2-oxopropyl phosphate <-> 2-Oxoglutarate + L-Histidinol phosphate  (cytosol)
   Genes: k141_95_223
   Rhea 23744, 23745; KEGG R03243; MetaNetX MNXR95852

5. Ornithine transaminase, EC 2.6.1.13
   2-Oxoglutarate + L Ornithine -> L-Glutamate 5-semialdehyde + L-Glutamate  (cytosol)
   Genes: k141_76_54
   Rhea 25160, 25161; KEGG R00667; MetaNetX MNXR102220

6. Gamma glutamyltransferase, EC 3.4.19.13
   Reduced glutathione + H2O <-> Cys Gly + L-Glutamate  (extracellular space)
   Genes: k141_23_89
   Rhea 28807, 28808; KEGG R00494; MetaNetX MNXR100136

7. Imidazole glycerol 3 phosphate synthase, EC 2.4.2.-, 4.1.3.-
   L-Glutamine + 5-[(5-phospho-1-deoxyribulos-1-ylamino)methylideneamino]-1-(5-phosphoribosyl)imidazole-4-carboxamide -> 5-Amino-1-(5-Phospho-D-ribosyl)imidazole-4-carboxamide + D-erythro-1-(Imidazol-4-yl)glycerol 3-phosphate + L-Glutamate + H+  (cytosol)
   Genes: k141_95_219 or (k141_95_219 and k141_95_221)
   Rhea 24793, 24794; KEGG R04558; MetaNetX MNXR100811

8. Imidazoleglycerol phosphate dehydratase, EC 4.2.1.19
   D-erythro-1-(Imidazol-4-yl)glycerol 3-phosphate -> H2O + 3-(Imidazol-4-yl)-2-oxopropyl phosphate  (cytosol)
   Genes: k141_95_222
   Rhea 11040, 11041; KEGG R03457; MetaNetX MNXR100813

9. L methionine S oxide reductase  trdrd, EC 1.8.4.13, 1.8.4.14
   L Methionine S oxide + Reduced thioredoxin -> H2O + L-Methionine + Oxidized thioredoxin  (cytosol)
   Genes: k141_107_17
   KEGG R02025; MetaNetX MNXR101484

10. L methionine R oxide  H2O2
   Hydrogen peroxide + L-Methionine -> H2O + L methionine R oxide  (cytosol)
   Genes: k141_37_193
   MetaNetX MNXR101486

11. L methionine R oxide reductase  trdrd
   L methionine R oxide + Reduced thioredoxin -> H2O + L-Methionine + Oxidized thioredoxin  (cytosol)
   Genes: k141_37_193
   MetaNetX MNXR101485

12. Ornithine carbamoyltransferase, EC 2.1.3.3
   Carbamoyl phosphate + L Ornithine <-> L-Citrulline + H+ + Phosphate  (cytosol)
   Genes: k141_40_129 or k141_40_135
   Rhea 19513, 19514; KEGG R01398; MetaNetX MNXR102137

13. Phosphoribosyl AMP cyclohydrolase, EC 3.5.4.19
   H2O + 1-(5-Phosphoribosyl)-AMP -> 1-(5-Phosphoribosyl)-5-[(5-phosphoribosylamino)methylideneamino]imidazole-4-carboxamide  (cytosol)
   Genes: k141_95_218
   Rhea 20049, 20050; KEGG R04037; MetaNetX MNXR103154

14. O succinylhomoserine lyase  methanethiol, EC 4.2.99.9
   Methanethiol + O-Succinyl-L-homoserine -> H+ + L-Methionine + Succinate  (cytosol)
   Genes: k141_77_72
   MetaNetX MNXR104383

15. Tryptophanase  L cysteine, EC 4.4.1.1, 4.4.1.28, 4.4.1.8
   L-Cysteine + H2O -> Hydrogen sulfide + Ammonium + Pyruvate  (cytosol)
   Genes: k141_77_72
   Rhea 24931, 24932; KEGG R00782; MetaNetX MNXR96994

16. 2 keto 4 methylthiobutyrate transamination
   2-keto-4-methylthiobutyrate + L-Aspartate -> L-Methionine + Oxaloacetate  (cytosol)
   Genes: k141_75_115
   MetaNetX MNXR105129

Genes: k141_27_164, k141_100_58, k141_29_41, k141_23_89, k141_95_223, k141_95_219, k141_95_221, k141_95_222, k141_37_193, k141_107_17, k141_40_129, k141_40_135, k141_76_54, k141_95_218, k141_77_72, k141_75_115